AGORA2 Streptococcus mitis SK1080: Nucleotide interconversion
Organism: Streptococcus mitis SK1080
57 reactions and 43 genes.

1. Adenylate Kinase, EC 2.7.4.3
   AMP + ATP ⇌ 2 ADP  (cytosol)
   Genes: 1008453.3.295_17.peg

2. adenylate kinase (Inorganic triphosphate), EC 2.7.4.3
   AMP + triphosphate(5-) ⇌ ADP + Diphosphate  (cytosol)
   Genes: KK076_RS08470 [WP_001050436.1] or HMPREF9957_RS04255

3. Adentylate Kinase (GTP), EC 2.7.4.10, 2.7.4.4
   AMP + GTP ⇌ ADP + GDP  (cytosol)
   Genes: 1008453.3.295_17.peg

4. Adenylate Cyclase, EC 4.6.1.1
   ATP → 3,5-cyclic AMP(1-) + Diphosphate  (cytosol)
   Genes: (WP_000681278.1 or WP_001003834.1 or HMPREF9957_RS06760) or (HMPREF9957_RS06760 or WP_000681278.1 or WP_001003834.1)

5. ADPribose Diphosphatase, EC 3.6.1.13
   ADPribose + H2O → AMP + 2 H+ + alpha-D-Ribose 5-phosphate  (cytosol)
   Genes: WP_000393816.1 or HMPREF9957_RS10760

6. 3, 5-Bisphosphate Nucleotidase, EC 3.1.3.7, 3.1.3.97
   H2O + adenosine 3,5-bismonophosphate(4-) → AMP + phosphate  (cytosol)

7. ATPcytidine 5-Phosphotransferase, EC 2.7.1.213, 2.7.1.48
   ATP + Cytidine → ADP + CMP + H+  (cytosol)
   Genes: HMPREF9957_RS05975 or WP_001181376.1 or HMPREF9957_RS11495

8. cytidine kinase (GTP), EC 2.7.1.213, 2.7.1.48
   Cytidine + GTP → CMP + GDP + H+  (cytosol)
   Genes: HMPREF9957_RS05975 or WP_001181376.1 or HMPREF9957_RS11495

9. Cytidylate Kinase (CMP), EC 2.7.4.14, 2.7.4.25
   ATP + CMP ⇌ ADP + CDP  (cytosol)
   Genes: HMPREF9957_RS11120 or WP_000849401.1

10. adenylate kinase (CTP)
   AMP + CTP ⇌ ADP + CDP  (cytosol)
   Genes: 1008453.3.295_17.peg

11. Nucleoside-Diphosphate Kinase (ATP:CDP), EC 2.7.4.6
   ATP + CDP ⇌ ADP + CTP  (cytosol)
   Genes: HMPREF9957_RS04470 or WP_000438302.1

12. ribonucleoside-triphosphate reductase (CTP), EC 1.17.4.2
   CTP + Reduced thioredoxin → dCTP + H2O + Oxidized thioredoxin  (cytosol)
   Genes: HMPREF9957_RS04125

13. adenylate kinase (dCTP)
   AMP + dCTP ⇌ ADP + dCDP  (cytosol)
   Genes: 1008453.3.295_17.peg

14. Cytidylate Kinase (dCMP), EC 2.7.4.13, 2.7.4.14, 2.7.4.25
   ATP + dCMP ⇌ ADP + dCDP  (cytosol)
   Genes: HMPREF9957_RS11120 or WP_000849401.1

15. Nucleoside-Diphosphate Kinase (ATP:dCDP), EC 2.7.4.6
   ATP + dCDP ⇌ ADP + dCTP  (cytosol)
   Genes: HMPREF9957_RS04470 or WP_000438302.1

16. Ribonucleoside-Diphosphate Reductase (CDP), EC 1.17.4.1
   CDP + Reduced thioredoxin → dCDP + H2O + Oxidized thioredoxin  (cytosol)
   Genes: HMPREF9957_RS03940 and HMPREF9957_RS05390 and HMPREF9957_RS05395

17. Deoxyguanylate Kinase (dGMP:ATP), EC 2.7.4.12, 2.7.4.13, 2.7.4.8
   ATP + dGMP ⇌ ADP + dGDP  (cytosol)
   Genes: (gmk [WP_000775041.1] or HMPREF9957_RS09440) or (HMPREF9957_RS09440 or gmk [WP_000775041.1])

18. adenylate kinase (dGTP)
   AMP + dGTP ⇌ ADP + dGDP  (cytosol)
   Genes: 1008453.3.295_17.peg

19. Nucleoside-Diphosphate Kinase (ATP:dGDP), EC 2.7.4.6
   ATP + dGDP ⇌ ADP + dGTP  (cytosol)
   Genes: HMPREF9957_RS04470 or WP_000438302.1

20. Deoxyuridine Kinase (ATP:Deoxyuridine), EC 2.7.1.145, 2.7.1.21
   ATP + Deoxyuridine → ADP + dUMP + H+  (cytosol)
   Genes: HMPREF9957_RS05780 or WP_000068143.1

21. Thymidylate Synthase, EC 2.1.1.45
   dUMP + 5,10-Methylenetetrahydrofolate → 7,8-Dihydrofolate + dTMP  (cytosol)
   Genes: 1008453.3.1415_20.peg

22. DTMP Kinase, EC 2.7.4.12, 2.7.4.13, 2.7.4.9
   ATP + dTMP → ADP + dTDP  (cytosol)
   Genes: HMPREF9957_RS05595 or WP_000033399.1

23. adenylate kinase (dTTP)
   AMP + dTTP ⇌ ADP + dTDP  (cytosol)
   Genes: 1008453.3.295_17.peg

24. Nucleoside-Diphosphate Kinase (ATP:dTDP), EC 2.7.4.6
   ATP + dTDP ⇌ ADP + dTTP  (cytosol)
   Genes: HMPREF9957_RS04470 or WP_000438302.1

25. ATP:dUMP Phosphotransferase, EC 3.2.1.18
   ATP + dUMP ⇌ ADP + dUDP  (cytosol)
   Genes: (gmk [WP_000775041.1] or HMPREF9957_RS09440) or WP_000033399.1

26. adenylate kinase (dUTP)
   AMP + dUTP ⇌ ADP + dUDP  (cytosol)
   Genes: 1008453.3.295_17.peg

27. Nucleoside-Diphosphate Kinase (ATP:dUDP), EC 2.7.4.6
   ATP + dUDP ⇌ ADP + dUTP  (cytosol)
   Genes: HMPREF9957_RS04470 or WP_000438302.1

28. Deoxyuridine Phosphorylase, EC 2.4.2.1, 2.4.2.2, 2.4.2.3, 2.4.2.4
   Deoxyuridine + phosphate ⇌ 2-Deoxy-D-ribose 1-phosphate + uracil  (cytosol)
   Genes: (HMPREF9957_RS05090 or HMPREF9957_RS05100 or HMPREF9957_RS05105) or (WP_001201449.1 or HMPREF9957_RS05060) or (WP_000143373.1 or WP_000022107.1 or WP_000901773.1)

29. Inosine hydrolase, EC 3.2.2.8
   H2O + Inosine → Hypoxanthine + D-ribose  (cytosol)
   Genes: WP_001114626.1

30. Nucleoside-Diphosphate Kinase (ATP:GDP), EC 2.7.4.6
   ATP + GDP ⇌ ADP + GTP  (cytosol)
   Genes: HMPREF9957_RS04470 or WP_000438302.1

31. Nucleoside-Diphosphate Kinase (ATP:DIDP), EC 2.7.4.6
   ATP + dIDP ⇌ ADP + dITP(4-)  (cytosol)
   Genes: WP_000438302.1

32. Nucleoside-Diphosphate Kinase (ATP:UDP), EC 2.7.4.6
   ATP + UDP ⇌ ADP + UTP  (cytosol)
   Genes: 1008453.3.338_16.peg

33. CTP Synthase (NH3), EC 6.3.4.2
   ATP + Ammonium + UTP → ADP + CTP + 2 H+ + phosphate  (cytosol)
   Genes: HMPREF9957_RS03080 or (WP_004242043.1 or HMPREF9957_RS03820)

34. UTPcytidine 5-phosphotransferase, EC 2.7.1.48
   Cytidine + UTP → CMP + H+ + UDP  (cytosol)
   Genes: HMPREF9957_RS05975 or WP_001181376.1 or HMPREF9957_RS11495

35. ribonucleoside-triphosphate reductase (UTP), EC 1.17.4.2
   Reduced thioredoxin + UTP → dUTP + H2O + Oxidized thioredoxin  (cytosol)
   Genes: HMPREF9957_RS04125

36. Uridine triphosphate:AMP phosphotransferase, EC 2.7.4.10
   AMP + UTP ⇌ ADP + UDP  (cytosol)
   Genes: 1008453.3.295_17.peg

37. ATP:nucleoside-phosphate phosphotransferase
   ATP + Nucleoside phosphate ⇌ ADP + Nucleoside diphosphate  (cytosol)
   Genes: gmk [WP_000775041.1] or HMPREF9957_RS09440

38. Purine-Nucleoside Phosphorylase (Adenosine), EC 2.4.2.1
   Adenosine + phosphate ⇌ Adenine + alpha-D-Ribose 1-phosphate  (cytosol)
   Genes: (HMPREF9957_RS05105 or HMPREF9957_RS05090 or HMPREF9957_RS05100) or (WP_000143373.1 or WP_000901773.1 or WP_000022107.1)

39. Purine-Nucleoside Phosphorylase (Xanthosine), EC 2.4.2.-, 2.4.2.1
   phosphate + xanthosine ⇌ alpha-D-Ribose 1-phosphate + Xanthine  (cytosol)
   Genes: (HMPREF9957_RS05105 or HMPREF9957_RS05090 or HMPREF9957_RS05100) or (WP_000143373.1 or WP_000022107.1 or WP_000901773.1)

40. Ribonucleoside-Diphosphate Reductase (ADP), EC 1.17.4.1
   ADP + Reduced thioredoxin → dADP + H2O + Oxidized thioredoxin  (cytosol)
   Genes: HMPREF9957_RS05390 and HMPREF9957_RS03940 and HMPREF9957_RS05395

41. adenylate kinase (dATP)
   AMP + dATP ⇌ ADP + dADP  (cytosol)
   Genes: 1008453.3.295_17.peg

42. guanylate kinase (GMPdATP), EC 2.7.4.8
   dATP + GMP ⇌ dADP + GDP  (cytosol)
   Genes: HMPREF9957_RS09440 or gmk [WP_000775041.1]

43. Nucleoside-Diphosphate Kinase (ATP:dADP), EC 2.7.4.6
   ATP + dADP ⇌ ADP + dATP  (cytosol)
   Genes: HMPREF9957_RS04470 or WP_000438302.1

44. ATP:AMP Phosphotransferase Ec:2.7.4.11
   ATP + dAMP(2-) ⇌ ADP + dADP  (cytosol)
   Genes: KK076_RS08470 [WP_001050436.1] or HMPREF9957_RS04255

45. Ribonucleoside-Diphosphate Reductase (GDP), EC 1.17.4.1
   GDP + Reduced thioredoxin → dGDP + H2O + Oxidized thioredoxin  (cytosol)
   Genes: HMPREF9957_RS05395 and HMPREF9957_RS03940 and HMPREF9957_RS05390

46. Ribonucleoside-Diphosphate Reductase (UDP), EC 1.17.4.1
   Reduced thioredoxin + UDP → dUDP + H2O + Oxidized thioredoxin  (cytosol)
   Genes: HMPREF9957_RS03940 and HMPREF9957_RS05390 and HMPREF9957_RS05395

47. ribonucleoside-triphosphate reductase (ATP), EC 1.17.4.2
   ATP + Reduced thioredoxin → dATP + H2O + Oxidized thioredoxin  (cytosol)
   Genes: HMPREF9957_RS04125

48. ribonucleoside-triphosphate reductase (GTP), EC 1.17.4.2
   GTP + Reduced thioredoxin → dGTP + H2O + Oxidized thioredoxin  (cytosol)
   Genes: HMPREF9957_RS04125

49. Thymidine Kinase (ATP:Thymidine), EC 2.7.1.145, 2.7.1.21
   ATP + Thymidine → ADP + dTMP + H+  (cytosol)
   Genes: WP_000068143.1 or HMPREF9957_RS05780

50. UMP Kinase, EC 2.7.4.14, 2.7.4.22, 2.7.4.4
   ATP + UMP ⇌ ADP + UDP  (cytosol)
   Genes: (KK076_RS08470 [WP_001050436.1] or HMPREF9957_RS04255) or (gmk [WP_000775041.1] or HMPREF9957_RS09440)

51. Adenylosuccinate Synthase, EC 6.3.4.4
   L-aspartate + GTP + IMP → N6-(1,2-Dicarboxyethyl)-AMP + GDP + 2 H+ + phosphate  (cytosol)
   Genes: 1008453.3.115.peg

52. ITPcytidine 5-phosphotransferase, EC 2.7.4.14
   Cytidine + ITP(3-) → CMP + H+ + IDP(3-)  (cytosol)
   Genes: (HMPREF9957_RS11120 or WP_000849401.1) or HMPREF9957_RS11495

53. Nucleoside-Diphosphate Kinase (ATP:IDP), EC 2.7.4.6
   ATP + IDP(3-) ⇌ ADP + ITP(3-)  (cytosol)
   Genes: HMPREF9957_RS04470 or WP_000438302.1

54. Guanylate Kinase (GMP:ATP), EC 2.7.4.8
   ATP + GMP ⇌ ADP + GDP  (cytosol)
   Genes: (gmk [WP_000775041.1] or HMPREF9957_RS09440) or (gmk [WP_000775041.1] or HMPREF9957_RS09440)

55. GMP Reductase, EC 1.7.1.7
   GMP + 2 H+ + NADPH → IMP + NADP+ + Ammonium  (cytosol)
   Genes: 1008453.3.764.peg

56. IMP Dehydrogenase, EC 1.1.1.205
   H2O + IMP + NAD+ → H+ + NADH + Xanthosine 5-phosphate  (cytosol)
   Genes: 1008453.3.1517_19.peg

57. GMP Synthase, EC 6.3.5.2
   ATP + L-glutamine + H2O + Xanthosine 5-phosphate → AMP + L-glutamate + GMP + 2 H+ + Diphosphate  (cytosol)
   Genes: 1008453.3.1753_17.peg